pyruvate fermentation to acetate IV in an organism or community that the file does not name
Subsystem of output_orthofinder_from_HS (PaulineGHG/aucomana), a genome-scale metabolic model of an organism or community that the file does not name. It holds 3 reactions and 9 genes.

- ATP + acetate <=> ADP + acetyl phosphate in the cytosol. propionate kinase, encoded by (EC042_3407) or (EC042_2537).
- phosphate + acetyl-CoA <=> acetyl phosphate + CoA in the cytosol. phosphate acetyltransferase, encoded by (EC042_2538) or (EC042_2657) or (EC042_2743).
- formate + acetyl-CoA <=> pyruvate + CoA in the cytosol. formate acetyltransferase, encoded by (EC042_0912) or (EC042_3406) or (EC042_4326) or (EC042_0993).

Genes: EC042_3407, EC042_2537, EC042_2538, EC042_2657, EC042_2743, EC042_0912, EC042_3406, EC042_4326, EC042_0993